# Bacterial chemotaxis - Campylobacter fetus subsp. fetus 82-40
KEGG pathway cff02030
Organism: Campylobacter fetus subsp. fetus 82-40 (Prokaryotes > Bacteria > Campylobacterota > Campylobacter)
Derived from the reference map by orthology, which does not show that the pathway is active here.
Class: Cellular Processes > Cell motility

[Interactions and regulation (reference wiring, genes placed by orthology)]
Key: -> activation, -| inhibition, => induced expression, =| repressed expression, --- binding, -+- dissociation, ..> indirect effect, -/- lost interaction, ... state change.
CFF8240_0331 [cheA] -> CFF8240_0805 [cheB]; CFF8240_0330 [cheV] (phosphorylation)
CFF8240_0805 [cheB] -> CFF8240_1645 [mcp] group (CFF8240_1645 [mcp], CFF8240_1698 [mcp], CFF8240_1041 [mcp], CFF8240_1227 [mcp], CFF8240_1305 [mcp], CFF8240_1307 [mcp], CFF8240_0190 [mcp], CFF8240_0562 [mcp], CFF8240_0065 [mcp], CFF8240_0322 [mcp], CFF8240_0185 [mcp]) (demethylation, inhibition)
CFF8240_1645 [mcp] group -> the complex of CFF8240_0332 [cheW] + CFF8240_0331 [cheA]
cheR -> CFF8240_1645 [mcp] group (methylation, inhibition)
the complex of fliN/CFF8240_1513 [fliN] + fliM + fliG ..> the complex of CFF8240_0230 [motA] + CFF8240_0231 [motB]/CFF8240_0517 [motB]

[Genes]
CFF8240_1645: methyl-accepting chemotaxis protein [K03406]
CFF8240_1698: methyl-accepting chemotaxis protein [K03406]
CFF8240_1041: methyl-accepting chemotaxis protein [K03406]
CFF8240_1227: methyl-accepting chemotaxis protein [K03406]
CFF8240_1305: methyl-accepting chemotaxis protein [K03406]
CFF8240_1307: methyl-accepting chemotaxis protein [K03406]
CFF8240_0190: methyl-accepting chemotaxis protein [K03406]
CFF8240_0562: putative methyl-accepting chemotaxis protein [K03406]
CFF8240_0065: methyl-accepting chemotaxis protein [K03406]
CFF8240_0322: methyl-accepting chemotaxis protein [K03406]
CFF8240_0185: methyl-accepting chemotaxis protein [K03406]
CFF8240_0331: chemotaxis histidine kinase [K03407; EC 2.7.13.3]
CFF8240_0332: purine-binding chemotaxis protein CheW [K03408]
CFF8240_0805: chemotaxis response regulator protein-glutamate methylesterase [K03412; EC 3.1.1.61, 3.5.1.44]
CFF8240_0330: chemotaxis protein CheV [K03415]
cheR (CFF8240_0803): CheR methyltransferase, SAM binding domain [K00575; EC 2.1.1.80]
fliG (CFF8240_0266): flagellar motor switch protein FliG [K02410]
fliM (CFF8240_1512): flagellar motor switch protein FliM [K02416]
CFF8240_1513: flagellar motor switch protein [K02417]
fliN (CFF8240_0356): flagellar motor switch protein FliN [K02417]
CFF8240_0230: flagellar motor protein [K02556]
CFF8240_0231: flagellar motor protein [K02557]
CFF8240_0517: chemotaxis protein MotB, putative [K02557]
